One subsystem of Path2Models BMID000000140965, a genome-scale metabolic model of Verrucosispora maris (strain AB-18-032): 7 reactions and 4 genes.
The model assigns no subsystems; reactions are grouped by the KEGG pathway of their KEGG reaction, so a group may be only a fragment of its pathway. Arrows are two-way because the pipeline did not curate directions.

1. 4-carboxymethylenebut-2-en-4-olide lactonohydrolase, EC 3.1.1.45
   H2O + trans-dienelactone ⇌ H(+) + maleylacetate  (intracellular)
   Genes: VAB18032_09225 or MetaCyc_GI1P_450_MONOMER or MetaCyc_GI1P_949_MONOMER

2. 4-Carboxymethylenebut-2-en-4-olide lactonohydrolase, EC 3.1.1.45
   H2O + 4-carboxylatomethylenebut-2-en-4-olide ⇌ H(+) + maleylacetate  (intracellular)
   Genes: VAB18032_09225 or MetaCyc_GI1P_450_MONOMER or MetaCyc_GI1P_949_MONOMER

3. 4-carboxymethylenebut-2-en-4-olide lactonohydrolase, EC 3.1.1.45
   H2O + 2,5-dichloro-trans-dienelactone ⇌ H(+) + 2,5-dichloro-4-oxohex-2-enedioate(2-)  (intracellular)
   Genes: VAB18032_09225

4. benzene,NADH:oxygene 1,2-oxidoreductase, EC 1.14.12.3
   H(+) + NADH(2-) + benzene + dioxygen ⇌ cis-1,2-dihydrobenzene-1,2-diol + NAD(+)  (intracellular)
   Genes: VAB18032_25930

5. R05511, EC 3.1.1.45
   H2O + cis-2-chloro-4-carboxylatomethylenebut-2-en-1,4-olide ⇌ H(+) + 2-chloromaleylacetate  (intracellular)
   Genes: VAB18032_09225

6. Protoanemonin lactonohydrolase, EC 3.1.1.45
   H2O + protoanemonin ⇌ H(+) + cis-Acetylacrylate  (intracellular)
   Genes: VAB18032_09225

7. 2,3,5-trichlorodienelactone lactonohydrolase, EC 3.1.1.45
   H2O + 2,3,5-Trichlorodienelactone ⇌ H(+) + 2,3,5-trichloromaleylacetic acid  (intracellular)
   Genes: VAB18032_09225

Subsystem: Chlorocyclohexane and chlorobenzene degradation